# Novobiocin biosynthesis - Corynebacterium ulcerans BR-AD22
KEGG pathway cul00401
Organism: Corynebacterium ulcerans BR-AD22 (Prokaryotes > Bacteria > Actinomycetota > Corynebacterium)
Genes are placed on KEGG's reference pathway by orthology. The organism may not use every step.
Class: Metabolism > Biosynthesis of other secondary metabolites

## Reactions
L-Tyrosine <=> 3-(4-Hydroxyphenyl)pyruvate. L-Tyrosine + 2-Oxoglutarate <=> 3-(4-Hydroxyphenyl)pyruvate + L-Glutamate (R00734, EC 2.6.1.9). Catalysed by histidinol-phosphate aminotransferase: CULC22_00165, hisC (CULC22_01479), cobC (CULC22_01593).
Prephenate => 3-(4-Hydroxyphenyl)pyruvate. Prephenate + NAD+ <=> 3-(4-Hydroxyphenyl)pyruvate + CO2 + NADH + H+ (R01728, EC 1.3.1.12). Catalysed by prephenate dehydrogenase: tyrA (CULC22_00181).
